2-oxoglutarate decarboxylation to succinyl-CoA in an organism or community that the file does not name
Subsystem of output_orthofinder_from_UTI89 (PaulineGHG/aucomana), a genome-scale metabolic model of an organism or community that the file does not name. It holds 3 reactions and 3 genes.

reaction | equation | compartment | EC | gene rule | PMID
2-oxoglutarate dehydrogenase | 2-oxoglutarate + a [2-oxoglutarate dehydrogenase E2 protein] N6-lipoyl-L-lysine + H+ → a [2-oxoglutarate dehydrogenase E2 protein] N6-S-succinyldihydrolipoyl-L-lysine + CO2 | cytosol | - | (ECIAI1_0114) or (ECIAI1_0699) | -
dihydrolipoamide succinyltransferase component of 2-oxoglutarate dehydrogenase | coenzyme A + a [2-oxoglutarate dehydrogenase E2 protein] N6-S-succinyldihydrolipoyl-L-lysine → succinyl-CoA + a [2-oxoglutarate dehydrogenase E2 protein] N6-dihydrolipoyl-L-lysine | cytosol | - | (ECIAI1_0114) or (ECIAI1_0700) or (ECIAI1_0699) | -
dihydrolipoamide dehydrogenase | a [2-oxoglutarate dehydrogenase E2 protein] N6-dihydrolipoyl-L-lysine + NAD+ → a [2-oxoglutarate dehydrogenase E2 protein] N6-lipoyl-L-lysine + NADH + H+ | cytosol | - | (ECIAI1_0114) or (ECIAI1_0699) | -

Genes: ECIAI1_0114, ECIAI1_0699, ECIAI1_0700